A KEGG organism pathway
Organism: Acidithiobacillus sp. M4-SHS-6 (Prokaryotes > Bacteria > other Pseudomonadota > Acidithiobacillus)
The steps and any description are KEGG's general ones. This genome's genes are matched to them by orthology.
Only part of this genome's gene assignments is listed here.

Reactions
  Phosphoenolpyruvate => Oxaloacetate. Orthophosphate + Oxaloacetate <=> H2O + Phosphoenolpyruvate + CO2 (R00345, EC 4.1.1.31). Catalysed by phosphoenolpyruvate carboxylase: ppc (ACJU26_07640).
  Acetate <=> Acetyl adenylate. ATP + Acetate <=> Diphosphate + Acetyl adenylate (R00316, EC 6.2.1.1). Catalysed by acetyl-CoA synthetase: acs (ACJU26_08120).
  Acetyl adenylate <=> Acetyl-CoA. Acetyl adenylate + CoA <=> AMP + Acetyl-CoA (R00236, EC 6.2.1.1). Catalysed by acetyl-CoA synthetase: acs.
  Acetyl-CoA => (R)-2-Hydroxybutane-1,2,4-tricarboxylate. Acetyl-CoA + H2O + 2-Oxoglutarate <=> (R)-2-Hydroxybutane-1,2,4-tricarboxylate + CoA (R00271, EC 2.3.3.14). Catalysed by homocitrate synthase NifV: nifV (ACJU26_06705).
  Acetyl-CoA => Malonyl-CoA. ATP + Acetyl-CoA + HCO3- <=> ADP + Orthophosphate + Malonyl-CoA (R00742, EC 6.4.1.2). Catalysed by acetyl-CoA carboxylase, biotin carboxylase subunit: accC (ACJU26_14740); acetyl-CoA carboxylase carboxyl transferase subunit beta: accD (ACJU26_09935); acetyl-CoA carboxylase biotin carboxyl carrier protein: accB (ACJU26_14735).
  (S)-Malate <=> Fumarate. (S)-Malate <=> Fumarate + H2O (R01082, EC 4.2.1.2). Catalysed by fumarate hydratase, class II: fumC (ACJU26_12930).
  Acetaldehyde <=> Acetate. Acetaldehyde + NADP+ + H2O <=> Acetate + NADPH + H+ (R00711, EC 1.2.1.-). Catalysed by aldehyde dehydrogenase: adh (ACJU26_11910).
  (R)-S-Lactoylglutathione => (R)-Lactate. (R)-S-Lactoylglutathione + H2O <=> Glutathione + (R)-Lactate (R01736, EC 3.1.2.6). Catalysed by hydroxyacylglutathione hydrolase: gloB (ACJU26_13670).
  (R)-S-Lactoylglutathione <=> Methylglyoxal. (R)-S-Lactoylglutathione <=> Glutathione + Methylglyoxal (R02530, EC 4.4.1.5). Catalysed by lactoylglutathione lyase: gloA (ACJU26_13650).

This pathway is Pyruvate metabolism - Acidithiobacillus sp. M4-SHS-6.
KEGG pathway acms00620
Class: Metabolism > Carbohydrate metabolism
